Ubiquinone and other terpenoid-quinone biosynthesis in Lactobacillus fermentum CECT 5716
Subsystem of AGORA2 Lactobacillus fermentum CECT 5716, a genome-scale metabolic model of Lactobacillus fermentum CECT 5716, version 2.01. It holds 20 reactions and 8 genes.
Reactions are grouped by the subsystem they have in other AGORA2 strains.

1. Chorismate pyruvate lyase, EC 4.1.3.40
   chorismate -> 4-hydroxybenzoate + Pyruvate  (cytoplasm)

2. Hydroxybenzoate octaprenyltransferase, EC 2.5.1.39
   4-hydroxybenzoate + all-trans-Octaprenyl diphosphate -> 3-Octaprenyl-4-hydroxybenzoate + Diphosphate  (cytoplasm)

3. Octaprenyl-hydroxybenzoate decarboxylase, EC 4.1.1.-
   3-Octaprenyl-4-hydroxybenzoate + H+ -> 2-Octaprenylphenol + CO2  (cytoplasm)

4. 2-Octaprenylphenol hydroxylase (anaerobic)
   2-Octaprenylphenol + 2 ATP + 3 H2O + NAD+ -> 2-Octaprenyl-6-hydroxyphenol + 2 ADP + 3 H+ + NADH + 2 phosphate  (cytoplasm)

5. 2-octaprenyl-6-hydroxyphenol methylase, EC 2.1.1.222, 2.1.1.64
   2-Octaprenyl-6-hydroxyphenol + S-Adenosyl-L-methionine -> 2-Octaprenyl-6-methoxyphenol + S-Adenosyl-L-homocysteine + H+  (cytoplasm)

6. 2-octaprenyl-6-methoxyphenol hydroxylase (anaerobic), EC 1.14.13.-
   2-Octaprenyl-6-methoxyphenol + 2 ATP + 3 H2O + NAD+ -> 2-Octaprenyl-6-methoxy-1,4-benzoquinol + 2 ADP + 3 H+ + NADH + 2 phosphate  (cytoplasm)

7. 2-Octaprenyl-6-methoxy-benzoquinol methylase, EC 2.1.1.201
   2-Octaprenyl-6-methoxy-1,4-benzoquinol + S-Adenosyl-L-methionine -> 2-Octaprenyl-3-methyl-6-methoxy- 1,4-benzoquinol + S-Adenosyl-L-homocysteine + H+  (cytoplasm)

8. 2-Octaprenyl-3-methyl-6-methoxy-1,4-benzoquinol hydroxylase (anaerobic), EC 1.14.13.-
   2-Octaprenyl-3-methyl-6-methoxy- 1,4-benzoquinol + 2 ATP + 3 H2O + NAD+ -> 2-Octaprenyl-3-methyl-5-hydroxy-6-methoxy-1,4-benzoquinol + 2 ADP + 3 H+ + NADH + 2 phosphate  (cytoplasm)

9. 3-Dimethylubiquinonol 3-methyltransferase, EC 2.1.1.64
   2-Octaprenyl-3-methyl-5-hydroxy-6-methoxy-1,4-benzoquinol + S-Adenosyl-L-methionine -> S-Adenosyl-L-homocysteine + H+ + Ubiquinol-8  (cytoplasm)

10. S-adenosylmethione:2-demthylmenaquinone methyltransferase (menaquinone 7), reversed, EC 2.1.1.163
   S-Adenosyl-L-homocysteine + H+ + Menaquinone 7 -> 2-Demethylmenaquinone 7 + S-Adenosyl-L-methionine  (cytoplasm)

11. 1,4-dihydroxy-2-naphthoate polyprenyltransferase, EC 2.5.1.74
   2-Demethylmenaquinone 7 + CO2 + NADH + Diphosphate -> 1,4-Dihydroxy-2-naphthoate + all-trans-Heptaprenyl diphosphate + NAD+  (cytoplasm)

12. 1,4-dihydroxy-2-naphthoate octaprenyltransferase
   1,4-Dihydroxy-2-naphthoate + all-trans-Octaprenyl diphosphate -> 2-Demethylmenaquinone 8 + CO2 + H+ + Diphosphate  (cytoplasm)
   Genes: 712938.3.1336.peg

13. S-adenosylmethione:2-demthylmenaquinone methyltransferase (menaquinone 8)
   2-Demethylmenaquinone 8 + S-Adenosyl-L-methionine <-> S-Adenosyl-L-homocysteine + H+ + Menaquinone 8  (cytoplasm)
   Genes: 712938.3.1309.peg

14. 2 succinyl 6 hydroxy 2 4 cyclohexadiene 1 carboxylate synthase, EC 4.2.99.20, 2.2.1.9
   2-Oxoglutarate + H+ + Isochorismate <-> 2-Succinyl-6-hydroxy-2,4-cyclohexadiene-1-carboxylate + CO2 + Pyruvate  (cytoplasm)

15. O-succinylbenzoate-CoA synthase, EC 4.2.1.-
   2-Succinyl-6-hydroxy-2,4-cyclohexadiene-1-carboxylate -> H2O + o-Succinylbenzoate  (cytoplasm)
   Genes: 712938.3.2077.peg or 712938.3.2078.peg

16. o-succinylbenzoate-CoA ligase, EC 6.2.1.26
   ATP + CoA + o-Succinylbenzoate -> AMP + Diphosphate + O-Succinylbenzoyl-CoA  (cytoplasm)
   Genes: 712938.3.1166.peg

17. 1,4-dihydroxy-2-naphthoyl-CoA synthase
   H+ + O-Succinylbenzoyl-CoA -> 1,4-Dihydroxy-2-naphthoyl-CoA + H2O  (cytoplasm)
   Genes: LC40_RS05620

18. 1,4-dihydroxy-2-naphthoyl-CoA hydrolase
   1,4-Dihydroxy-2-naphthoyl-CoA + H2O -> CoA + 1,4-Dihydroxy-2-naphthoate + H+  (cytoplasm)
   Genes: 712938.3.1164.peg

19. naphthoate synthase, EC 4.1.3.36
   O-Succinylbenzoyl-CoA -> CoA + 1,4-Dihydroxy-2-naphthoate  (cytoplasm)
   Genes: 712938.3.1165.peg

20. isochorismate synthase, EC 5.4.99.6
   chorismate <-> Isochorismate  (cytoplasm)